One subsystem of Path2Models BMID000000142003, a genome-scale metabolic model of Ehrlichia canis (strain Jake): 9 reactions and 8 genes.
The model assigns no subsystems; reactions are grouped by the KEGG pathway of their KEGG reaction, so a group may be only a fragment of its pathway. Arrows are two-way because the pipeline did not curate directions.

- 3-phospho-D-glycerate <=> 2-phospho-D-glycerate in the intracellular. 2-Phospho-D-glycerate 2,3-phosphomutase (EC 5.4.2.1, 5.4.2.4), encoded by Ecaj_0523. KEGG R01518.
- ATP + L-aspartate(1-) <=> 4-phosphonato-L-aspartic acid(2-) + ADP in the intracellular. ATP:L-aspartate 4-phosphotransferase (EC 2.7.2.4), encoded by Ecaj_0808. KEGG R00480.
- H(+) + 4-phosphonato-L-aspartic acid(2-) + NADPH <=> L-aspartate 4-semialdehyde + NADP(+) + phosphate in the intracellular. L-Aspartate-4-semialdehyde:NADP+ oxidoreductase (phosphorylating) (EC 1.2.1.11), encoded by Ecaj_0944. KEGG R02291.
- H(+) + NADH(2-) + lipoylprotein <=> dihydrolipoylprotein + NAD(+) in the intracellular. dihydrolipoylprotein:NAD+ oxidoreductase (EC 1.8.1.4), encoded by Ecaj_0138 or Ecaj_0521. KEGG R03815.
- NH4(+) + dihydrolipoylprotein + (6R)-5,10-methylenetetrahydrofolate <=> (6S)-5,6,7,8-tetrahydrofolate + S(8)-aminomethyldihydrolipoylprotein in the intracellular. S-aminomethyldihydrolipoylprotein:(6S)-tetrahydrofolate aminomethyltransferase (ammonia-forming) (EC 2.1.2.10), encoded by Ecaj_0692. KEGG R04125.
- (6R)-5,10-methylenetetrahydrofolate + H2O + glycine <=> L-serine + (6S)-5,6,7,8-tetrahydrofolate in the intracellular. 5,10-Methylenetetrahydrofolate:glycine hydroxymethyltransferase (EC 2.1.2.1), encoded by Ecaj_0692. KEGG R00945.
- H(+) + CMP + 3-sn-phosphatidyl-L-serine <=> a CDP-diacylglycerol + L-serine in the intracellular. CDP-diacylglycerol:L-serine 3-phosphatidyltransferase (EC 2.7.8.8), encoded by Ecaj_0295. KEGG R01800.
- L-serine + glyoxylate <=> glycine + 3-hydroxypyruvate in the intracellular. L-Serine:glyoxylate aminotransferase (EC 2.6.1.45), encoded by Ecaj_0692. KEGG R00588.
- H(+) + glycine + succinyl-CoA(5-) <=> CoA + CO(2) + 5-aminolevulinate in the intracellular. succinyl-CoA:glycine C-succinyltransferase (decarboxylating) (EC 2.3.1.37), encoded by Ecaj_0056. KEGG R00830.

Subsystem: Glycine, serine and threonine metabolism